Glycine, serine and threonine metabolism - Halomonas sp. RT37
KEGG pathway hart00260
Organism: Halomonas sp. RT37
Derived from the reference map by orthology, which does not show that the pathway is active here.
Only part of this genome's gene assignments is listed here.
Class: Metabolism > Amino acid metabolism

Glycine cleavage system (module M00621, partly present):
1. Glycine + Lipoylprotein => [Protein]-S8-aminomethyldihydrolipoyllysine + CO2. Reaction R03425.
2. [Protein]-S8-aminomethyldihydrolipoyllysine + Tetrahydrofolate <=> Dihydrolipoylprotein + 5,10-Methylenetetrahydrofolate + Ammonia (R04125, EC 2.1.2.10). Catalysed by glycine cleavage system T protein (aminomethyltransferase): gcvT (NFG58_09545).
3. Dihydrolipoylprotein => Lipoylprotein. Dihydrolipoylprotein + NAD+ <=> Lipoylprotein + NADH + H+ (R03815, EC 1.8.1.4). Catalysed by dihydrolipoyl dehydrogenase: lpdA (NFG58_14640).
4. From the substrate of step 2: Glycine + Tetrahydrofolate => Ammonia + 5,10-Methylenetetrahydrofolate. Glycine + Tetrahydrofolate + NAD+ <=> 5,10-Methylenetetrahydrofolate + Ammonia + CO2 + NADH + H+ (R01221, EC 1.4.1.27). Catalysed by dihydrolipoyl dehydrogenase: lpdA; glycine cleavage system T protein (aminomethyltransferase): gcvT.

Further reactions:
  4-Phospho-L-aspartate => L-Aspartate 4-semialdehyde. L-Aspartate 4-semialdehyde + Orthophosphate + NADP+ <=> 4-Phospho-L-aspartate + NADPH + H+ (R02291, EC 1.2.1.11). Catalysed by aspartate-semialdehyde dehydrogenase: asd (NFG58_12075).
  L-2,4-Diaminobutanoate => N(gamma)-Acetyldiaminobutyrate. L-2,4-Diaminobutanoate + Acetyl-CoA <=> N(gamma)-Acetyldiaminobutyrate + CoA (R06978, EC 2.3.1.178). Catalysed by L-2,4-diaminobutyric acid acetyltransferase: ectA (NFG58_09910).
  O-Phospho-L-homoserine => L-Threonine. O-Phospho-L-homoserine + H2O <=> L-Threonine + Orthophosphate (R01466, EC 4.2.3.1). Catalysed by threonine synthase: thrC (NFG58_02600).
  N(alpha)-Acetyl-L-2,4-diaminobutyrate => L-2,4-Diaminobutanoate. N(alpha)-Acetyl-L-2,4-diaminobutyrate + H2O <=> L-2,4-Diaminobutanoate + Acetate (R09801, EC 3.5.1.125). Catalysed by N2-acetyl-L-2,4-diaminobutanoate deacetylase: doeB (NFG58_16035).
  O-Phospho-L-serine => L-Serine. O-Phospho-L-serine + H2O <=> L-Serine + Orthophosphate (R00582, EC 3.1.3.3). Catalysed by phosphoserine phosphatase: serB (NFG58_04890).
  Choline => Betaine aldehyde. Choline + Acceptor <=> Betaine aldehyde + Reduced acceptor (R01025, EC 1.1.99.1). Catalysed by choline dehydrogenase: betA (NFG58_13385).
  (2S,3S)-2-Acetamido-3-hydroxy-4-aminobutyrate => 4-Amino-L-allothreonine. (2S,3S)-2-Acetamido-3-hydroxy-4-aminobutyrate + H2O <=> 4-Amino-L-allothreonine + Acetate (R13639, EC 3.5.1.125). Catalysed by N2-acetyl-L-2,4-diaminobutanoate deacetylase: doeB.
